Nucleotide salvage pathway in Exiguobacterium aurantiacum DSM 6208
Subsystem of AGORA 1.03 Exiguobacterium aurantiacum DSM 6208, a genome-scale metabolic model of Exiguobacterium aurantiacum DSM 6208. It holds 4 reactions and 5 genes.

reaction | equation | compartment | EC | gene rule | PMID
Adenine Phosphoribosyltransferase | Adenine + 5-Phospho-alpha-D-ribose 1-diphosphate → AMP + Diphosphate | cytosol | 2.4.2.7, 2.4.2.8 | g.241173.CDS.2227 | -
Guanine Phosphoribosyltransferase | Guanine + 5-Phospho-alpha-D-ribose 1-diphosphate → GMP + Diphosphate | cytosol | 2.4.2.22, 2.4.2.7, 2.4.2.8 | g.241173.CDS.543 or g.241173.CDS.1237 | -
Hypoxanthine Phosphoribosyltransferase (Hypoxanthine) | Hypoxanthine + 5-Phospho-alpha-D-ribose 1-diphosphate → IMP + Diphosphate | cytosol | 2.4.2.8 | g.241173.CDS.543 or g.241173.CDS.1237 | -
uracil phosphoribosyltransferase | 5-Phospho-alpha-D-ribose 1-diphosphate + uracil → Diphosphate + UMP | cytosol | 2.4.2.9 | (g.241173.CDS.2251 or g.241173.CDS.1071) and g.241173.CDS.2251 | -

Genes: g.241173.CDS.2227, g.241173.CDS.543, g.241173.CDS.1237, g.241173.CDS.2251, g.241173.CDS.1071